Folate metabolism in Streptococcus pneumoniae GA19923
Subsystem of AGORA2 Streptococcus pneumoniae GA19923, a genome-scale metabolic model of Streptococcus pneumoniae GA19923, version 2.01. It holds 24 reactions and 17 genes.

1. 4-amino-4-deoxychorismate synthase (ADCS), EC 2.6.1.85
   chorismate + L-glutamine => 4-amino-4-deoxychorismate + L-glutamate  (cytosol)
   Genes: 760801.3.1693_21.peg or 760801.3.648_22.peg

2. 4-aminobenzoate synthase (ADCL), EC 4.1.3.38
   4-amino-4-deoxychorismate => 4-Aminobenzoate + H+ + Pyruvate  (cytosol)
   Genes: 760801.3.648_22.peg

3. dihydropteroate synthase (DHPS), EC 2.5.1.15
   2-Amino-4-hydroxy-6-hydroxymethyl-7,8-dihydropteridine + 4-Aminobenzoate => Dihydropteroate + H2O  (cytosol)
   Genes: CN68_RS04935

4. dihydrofolate synthase (DHFS), EC 6.3.2.12
   ATP + Dihydropteroate + L-glutamate => ADP + 7,8-Dihydrofolate + H+ + phosphate  (cytosol)
   Genes: 760801.3.207_11_19.peg or 760801.3.303_11_19.peg

5. dihydrofolate reductase (DHFOR2), EC 1.5.1.3
   7,8-Dihydrofolate + NADP+ <=> Folate + NADPH  (cytosol)
   Genes: CN68_RS10335

6. Dihydrofolate Reductase (DHFR), EC 1.5.1.3
   7,8-Dihydrofolate + H+ + NADPH <=> NADP+ + 5,6,7,8-Tetrahydrofolate  (cytosol)
   Genes: 760801.3.1462_12.peg

7. TetrahydrofolateL-glutamate gamma-ligase (ADP-forming) (FPGS_tm), EC 6.3.2.17
   ATP + L-glutamate + 5,6,7,8-Tetrahydrofolate => ADP + H+ + phosphate + Tetrahydrofolyl-[Glu](2)  (cytosol)
   Genes: 760801.3.207_11_19.peg or 760801.3.303_11_19.peg

8. Formate-Tetrahydrofolate Ligase (FTHFL), EC 6.3.2.17
   ATP + Formate + 5,6,7,8-Tetrahydrofolate => 10-Formyltetrahydrofolate + ADP + phosphate  (cytosol)
   Genes: CN68_RS07900

9. Folylpolyglutamate Synthetase (10Fthf) (FPGS7), EC 6.3.2.17
   10-Formyltetrahydrofolate + ATP + 4 L-glutamate => 10-formyltetrahydrofolate-[Glu](5) + ADP + 3 H2O + H+ + phosphate  (cytosol)
   Genes: (CN68_RS04490 or CN68_RS04940) and (CN68_RS04490 or CN68_RS04940)

10. formyltetrahydrofolate deformylase (FTHFD), EC 3.5.1.10
   10-Formyltetrahydrofolate + H2O => Formate + H+ + 5,6,7,8-Tetrahydrofolate  (cytosol)

11. Methenyltetrahydrofolate Cyclohydrolase (MTHFC), EC 3.5.4.9
   H2O + 5,10-Methenyltetrahydrofolate <=> 10-Formyltetrahydrofolate + H+  (cytosol)
   Genes: CN68_RS07900 or (CN68_RS09700 and CN68_RS09700)

12. dihydropteroate synthase (FOLD3), EC 2.5.1.15
   2-Amino-4-hydroxy-6-hydroxymethyl-7,8-dihydropteridine diphosphate + 4-Aminobenzoate => Dihydropteroate + Diphosphate  (cytosol)
   Genes: 760801.3.302.peg

13. Meso-diaminopimelate D-dehydrogenase (DAPMDH), EC 1.4.1.16
   meso-2,6-Diaminoheptanedioate + H2O + NADP+ <=> H+ + L-2-Amino-6-oxopimelate + NADPH + Ammonium  (cytosol)
   Genes: 760801.3.1892.peg

14. Dihydroneopterin triphosphate pyrophosphatase (DNTPPA), EC 3.6.1.-
   7,8-dihydroneopterin 3-triphosphate(4-) + H2O => Dihydroneopterin monophosphate + H+ + Diphosphate  (cytosol)

15. Dihydroneopterin monophosphate dephosphorylase (DNMPPA), EC 3.6.1.-
   Dihydroneopterin monophosphate + H2O => Dihydroneopterin + phosphate  (cytosol)

16. dihydroneopterin aldolase (DHNPA), EC 4.1.2.25
   Dihydroneopterin => 2-Amino-4-hydroxy-6-hydroxymethyl-7,8-dihydropteridine + glycolaldehyde  (cytosol)
   Genes: 760801.3.305_7.peg

17. 2-amino-4-hydroxy-6-hydroxymethyldihydropteridine diphosphokinase (HPPK), EC 2.7.6.3
   2-Amino-4-hydroxy-6-hydroxymethyl-7,8-dihydropteridine + ATP => 2-Amino-4-hydroxy-6-hydroxymethyl-7,8-dihydropteridine diphosphate + AMP + H+  (cytosol)
   Genes: 760801.3.305_7.peg

18. 5-Formethyltetrahydrofolate Cyclo-Ligase (FTHFCL), EC 6.3.3.2
   5-formyltetrahydrofolate(2-) + ATP => ADP + 5,10-Methenyltetrahydrofolate + phosphate  (cytosol)
   Genes: CN68_RS13160

19. Methylenetetrahydrofolate Dehydrogenase (NADP) (MTHFD), EC 1.5.1.5
   5,10-Methylenetetrahydrofolate + NADP+ <=> 5,10-Methenyltetrahydrofolate + NADPH  (cytosol)
   Genes: CN68_RS09700 and CN68_RS09700

20. methylenetetrahydrofolate reductase NADPH2 (METFR), EC 1.5.1.20
   5-Methyltetrahydrofolate + NADP+ <=> 2 H+ + 5,10-Methylenetetrahydrofolate + NADPH  (cytosol)
   Genes: CN68_RS06145

21. GTP 7, 8-8, 9-Dihydrolase (r0120), EC 3.5.4.16
   GTP + H2O => Formamidopyrimidine nucleoside triphosphate  (cytosol)
   Genes: CN68_RS04945

22. Formamidopyrimidine Nucleoside Triphosphate 7, 8-8, 9-Dihydrolase (r0775), EC 3.5.4.16
   Formamidopyrimidine nucleoside triphosphate + H2O => 2,5-Diaminopyrimidine nucleoside triphosphate + Formate + H+  (cytosol)
   Genes: CN68_RS04945

23. GTP 7, 8-8, 9-Dihydrolase (r0777), EC 3.5.4.16
   2,5-Diaminopyrimidine nucleoside triphosphate => 2,5-Diamino-6-(5-triphosphoryl-3,4-trihydroxy-2-oxopentyl)- amino-4-oxopyrimidine  (cytosol)
   Genes: CN68_RS04945

24. 2-Amino-4-Hydroxy-6- (Erythro-1, 2, 3-Trihydroxypropyl) Dihydropteridine Triphosphate 7, 8-8, 9-Dihydrolase (r0708), EC 3.5.4.16
   7,8-dihydroneopterin 3-triphosphate(4-) + H2O => 2,5-Diamino-6-(5-triphosphoryl-3,4-trihydroxy-2-oxopentyl)- amino-4-oxopyrimidine  (cytosol)
   Genes: CN68_RS04945